Pseudomonas_mandelii (AuReMe/HoloInteract): stearate biosynthesis IV
Organism: Pseudomonas mandelii
4 reactions and 18 genes.

- stearate + CoA + ATP => stearoyl-CoA + AMP + diphosphate in the cytosol. long-chain-acyl-CoA synthetase, encoded by (K3369_RS11675) or (K3369_RS22280) or (K3369_RS19880) or (K3369_RS15530) or (K3369_RS24255) or (K3369_RS24260) or (K3369_RS26270).
- a palmitoyl-[acp] + a malonyl-[acp] + H+ => a 3-oxooctadecanoyl-[acp] + CO2 + a soluble [acyl-carrier protein] in the cytosol. 3-oxo-stearoyl-[acyl-carrier protein] synthase, encoded by (K3369_RS08980) or (K3369_RS03045) or (K3369_RS04485) or (K3369_RS08450) or (K3369_RS23595) or (K3369_RS04475).
- H+ + a 3-oxooctadecanoyl-[acp] + NADPH => a (3R)-3-hydroxyoctadecanoyl-[acp] + NADP+ in the cytosol. 3-oxo-stearoyl-[acyl-carrier protein] reductase, encoded by (K3369_RS04230) or (K3369_RS03050) or (K3369_RS08970).
- a (3R)-3-hydroxyoctadecanoyl-[acp] => a (2E)-octadec-2-enoyl-[acp] + H2O in the cytosol. 3-hydroxyacyl-[acyl-carrier-protein] dehydratase FabA, encoded by (K3369_RS06900) or (K3369_RS23590).